Phosphatidylcholine Biosynthesis PC(22:4(7Z,10Z,13Z,16Z)/18:3(6Z,9Z,12Z)) (SMP0014891, PW015762)

Organism: Homo sapiens
Category: Metabolite Pathway / Metabolic

Description
Phosphatidylcholines (PC) are a class of phospholipids that incorporate a phosphocholine headgroup into a diacylglycerol backbone. They are the most abundant phospholipid in eukaryotic cell membranes and has both structural and signalling roles. In eukaryotes, there exist two phosphatidylcholine biosynthesis pathways: the Kennedy pathway and the methylation pathway. The Kennedy pathway begins with the direct phosphorylation of free choline into phosphocholine followed by conversion into CDP-choline and subsequently phosphatidylcholine. It is the major synthesis route in animals. The methylation pathway involves the 3 successive methylations of phosphatidylethanolamine to form phosphatidylcholine. The first reaction of the Kennedy pathway involves the cytosol-localized enzyme choline/ethanolamine kinase catalyzing the conversion of choline into phosphocholine. Second, choline-phosphate cytidylyltransferase, localized to the endoplasmic reticulum membrane, catalyzes the conversion of phosphocholine to CDP-choline. Last, choline/ethanolaminephosphotransferase catalyzes phosphatidylcholine biosynthesis from CDP-choline. It requires either magnesium or manganese ions as cofactors. A parallel Kennedy pathway forms phosphatidylethanolamine from ethanolamine - the only difference being a different enzyme, ethanolamine-phosphate cytidylyltransferase, catalyzing the second step. Phosphatidylethanolamine is also synthesized from phosphatidylserine in the mitochondrial membrane by phosphatidylserine decarboxylase. Phosphatidylethanolamine funnels into the methylation pathway in which phosphatidylethanolamine N-methyltransferase (PEMT) then catalyzes three sequential N-methylation steps to convert phosphatidylethanolamine to phosphatidylcholine. PEMT uses S-adenosyl-L-methionine as a methyl donor.

Reactions
1. PS(22:4(7Z,10Z,13Z,16Z)/18:3(6Z,9Z,12Z)) => Carbon dioxide + PE(22:4(7Z,10Z,13Z,16Z)/18:3(6Z,9Z,12Z)); catalysed by Phosphatidylserine decarboxylase proenzyme (PISD)
2. S-Adenosylmethionine + PE(22:4(7Z,10Z,13Z,16Z)/18:3(6Z,9Z,12Z)) => S-Adenosylhomocysteine + PE-NMe(22:4(7Z,10Z,13Z,16Z)/18:3(6Z,9Z,12Z)); catalysed by Phosphatidylethanolamine N-methyltransferase (PEMT)
3. PE-NMe(22:4(7Z,10Z,13Z,16Z)/18:3(6Z,9Z,12Z)) + S-Adenosylmethionine => S-Adenosylhomocysteine + PE-NMe2(22:4(7Z,10Z,13Z,16Z)/18:3(6Z,9Z,12Z)); catalysed by Phosphatidylethanolamine N-methyltransferase (PEMT); EC 2.1.1.71
4. PE-NMe2(22:4(7Z,10Z,13Z,16Z)/18:3(6Z,9Z,12Z)) + S-Adenosylmethionine => S-Adenosylhomocysteine + PC(22:4(7Z,10Z,13Z,16Z)/18:3(6Z,9Z,12Z)); catalysed by Phosphatidylethanolamine N-methyltransferase (PEMT); EC 2.1.1.71
5. Ethanolamine + Adenosine triphosphate => Adenosine diphosphate + Hydrogen Ion + O-Phosphoethanolamine; catalysed by Choline kinase alpha (CHKA); EC 2.7.1.82
6. Cytidine triphosphate + O-Phosphoethanolamine => CDP-Ethanolamine + Pyrophosphate; catalysed by Ethanolamine-phosphate cytidylyltransferase (PCYT2); EC 2.7.7.14
7. CDP-Ethanolamine + DG(22:4(7Z,10Z,13Z,16Z)/18:3(6Z,9Z,12Z)/0:0) => Cytidine monophosphate + PE(22:4(7Z,10Z,13Z,16Z)/18:3(6Z,9Z,12Z)); catalysed by Choline/ethanolaminephosphotransferase 1 (CEPT1)
8. Choline + Adenosine triphosphate => Adenosine diphosphate + Phosphorylcholine; catalysed by Choline kinase alpha (CHKA)
9. Cytidine triphosphate + Phosphorylcholine => CDP-Choline + Pyrophosphate; catalysed by Choline-phosphate cytidylyltransferase A (PCYT1A); EC 2.7.7.15
10. CDP-Choline + DG(22:4(7Z,10Z,13Z,16Z)/18:3(6Z,9Z,12Z)/0:0) => Cytidine monophosphate + Hydrogen Ion + PC(22:4(7Z,10Z,13Z,16Z)/18:3(6Z,9Z,12Z)); catalysed by Choline/ethanolaminephosphotransferase 1 (CEPT1)

Proteins
Phosphatidylethanolamine N-methyltransferase (PEMT, Q9UBM1); Phosphatidylserine decarboxylase proenzyme (PISD, Q9UG56); Ethanolamine-phosphate cytidylyltransferase (PCYT2, Q99447); Choline/ethanolaminephosphotransferase 1 (CEPT1, Q9Y6K0); Choline kinase alpha (CHKA, P35790); Choline-phosphate cytidylyltransferase A (PCYT1A, P49585)

Metabolites
Adenosine diphosphate; Adenosine triphosphate; CDP-Choline; CDP-Ethanolamine; Carbon dioxide; Choline; Cytidine monophosphate; Cytidine triphosphate; DG(22:4(7Z,10Z,13Z,16Z)/18:3(6Z,9Z,12Z)/0:0); Ethanolamine; Hydrogen Ion; O-Phosphoethanolamine; PC(22:4(7Z,10Z,13Z,16Z)/18:3(6Z,9Z,12Z)); PE(22:4(7Z,10Z,13Z,16Z)/18:3(6Z,9Z,12Z)); PE-NMe(22:4(7Z,10Z,13Z,16Z)/18:3(6Z,9Z,12Z)); PE-NMe2(22:4(7Z,10Z,13Z,16Z)/18:3(6Z,9Z,12Z)); PS(22:4(7Z,10Z,13Z,16Z)/18:3(6Z,9Z,12Z)); Phosphorylcholine; Pyrophosphate; S-Adenosylhomocysteine; S-Adenosylmethionine

References
PMID 19915674, PMID 22791820, PMID 10893425, PMID 24387990, PMID 24387991, PMID 7918629, PMID 9083101, PMID 14702039